folate transformations I in an organism or community that the file does not name
Subsystem of SRR22360834_bin.7 (ParkinsonLab/Chicken_microbiome), a genome-scale metabolic model of an organism or community that the file does not name. It holds 3 reactions and 2 genes.

reaction | equation | compartment | EC | gene rule | PMID
rxn00690_c0: Formate:tetrahydrofolate ligase (ADP-forming) | ATP + Formate + Tetrahydrofolate -> ADP + Phosphate + 10-Formyltetrahydrofolate | cytosol | 6.3.4.3 | k141_81884_2652_3923 | -
rxn01211_c0: 5,10-Methenyltetrahydrofolate 5-hydrolase(decyclizing) | H2O + 5-10-Methenyltetrahydrofolate <-> H+ + 10-Formyltetrahydrofolate | cytosol | 3.5.4.9 | k141_15482_1474_2310 | -
rxn00907_c0: 5,10-methylenetetrahydrofolate:NADP+ oxidoreductase | NADP + 5-10-Methylenetetrahydrofolate <-> NADPH + 5-10-Methenyltetrahydrofolate | cytosol | 1.5.1.5 | k141_15482_1474_2310 | -

Genes: k141_81884_2652_3923, k141_15482_1474_2310